AGORA2 Staphylococcus aureus M0066: Pyruvate metabolism
Organism: Staphylococcus aureus M0066
22 reactions and 26 genes.

1. aldehyde dehydrogenase (aminoacetaldehyde, nad[c]), EC 1.2.1.3
   Aminoacetaldehyde + H2O + NAD+ <-> Glycine + 2 H+ + NADH  (cytosol)
   Genes: SWM_RS16785 or SWM_RS17690

2. acetoin dehydrogenase, EC 1.1.1.5
   (R)-Acetoin + NAD+ -> Diacetyl + H+ + NADH  (cytosol)
   Genes: SWM_RS07360

3. 2-Oxogluterate synthase, EC 1.2.4.2, 1.8.1.4, 2.3.1.61
   CO2 + NADH + Succinyl-CoA -> 2-Oxoglutarate + CoA + NAD+  (cytosol)
   Genes: SWM_RS13890 or SWM_RS13885

4. alcohol dehydrogenase (glycerol), EC 1.1.1.1
   D-Glyceraldehyde + H+ + NADH <-> Glycerol + NAD+  (cytosol)
   Genes: SWM_RS07470 or SWM_RS09700

5. Dihydroxyacetone phosphotransferase, EC 2.7.1.121
   glycerone + Phosphoenolpyruvate -> Dihydroxyacetone phosphate + Pyruvate  (cytosol)
   Genes: SWM_RS09925 or SWM_RS09925 or SWM_RS09920 or SWM_RS09915

6. D-Lactate Dehydrogenase, EC 1.1.1.28
   D-lactate + NAD+ <-> H+ + NADH + Pyruvate  (cytosol)
   Genes: SWM_RS06045 or SWM_RS05865

7. pyruvate formate lyase, EC 2.3.1.54
   CoA + Pyruvate -> Acetyl-CoA + Formate  (cytosol)
   Genes: SWM_RS07850 or SWM_RS07855

8. acetaldehyde dehydrogenase (acetylating), EC 1.2.1.10
   Acetaldehyde + CoA + NAD+ <-> Acetyl-CoA + H+ + NADH  (cytosol)
   Genes: SWM_RS07470

9. Acetyl-CoA:carbon-dioxide ligase (ADP-forming), EC 6.4.1.2
   Acetyl-CoA + Carboxybiotin-carboxyl-carrier protein -> Holocarboxylase (biotin covalent bound to Lys residue of apoC) + Malonyl-CoA  (cytosol)
   Genes: SWM_RS15520 and SWM_RS15525

10. phosphotransacetylase, EC 2.3.1.8
   Acetyl-CoA + phosphate <-> Acetyl phosphate + CoA  (cytosol)
   Genes: SWM_RS09610

11. acetate kinase, EC 2.7.2.1
   Acetate + ATP <-> Acetyl phosphate + ADP  (cytosol)
   Genes: SWM_RS15575

12. acylphosphatase (2), EC 3.6.1.7
   Acetyl phosphate + H2O -> Acetate + H+ + phosphate  (cytosol)
   Genes: SWM_RS13845

13. pyruvate oxidase, EC 1.2.2.2
   H2O + Pyruvate + Ubiquinone-8 -> Acetate + CO2 + Ubiquinol-8  (cytosol)
   Genes: SWM_RS05945 or SWM_RS05945

14. pyruvate decarboxylase, EC 4.1.1.1
   H+ + Pyruvate -> Acetaldehyde + CO2  (cytosol)
   Genes: SWM_RS07665

15. Hydroxyacylglutathione Hydrolase, EC 3.1.2.6
   H2O + (R)-S-lactoylglutathionate(1-) -> Reduced glutathione + H+ + D-lactate  (cytosol)
   Genes: SWM_RS14810

16. D-Lactate dehydrogenase irreversible, EC 1.1.2.4, 1.1.2.5
   2 Ferricytochrome c + D-lactate -> 2 Ferrocytochrome C + 2 H+ + Pyruvate  (cytosol)
   Genes: SWM_RS06045 or SWM_RS05865

17. D-lactate dehydrogenase, EC 1.1.2.4
   D-lactate + Ubiquinone-8 -> Pyruvate + Ubiquinol-8  (cytosol)
   Genes: SWM_RS05865 or SWM_RS06045

18. Lactaldehyde Dehydrogenase, EC 1.2.1.22
   H2O + (S)-lactaldehyde + NAD+ -> 2 H+ + L-lactate + NADH  (cytosol)
   Genes: SWM_RS07565

19. L-Lactate dehydrogenase, irreversible
   2 Ferricytochrome c + L-lactate -> 2 Ferrocytochrome C + 2 H+ + Pyruvate  (cytosol)
   Genes: SWM_RS06260 or SWM_RS07925

20. L-Lactate dehydrogenase (ubiquinone), EC 1.1.2.3
   L-lactate + Ubiquinone-8 -> Pyruvate + Ubiquinol-8  (cytosol)
   Genes: SWM_RS06260 or SWM_RS07925

21. L-Lactate dehydrogenase (menaquinone), EC 1.1.2.3
   L-lactate + Menaquinone 8 -> Menaquinol 8 + Pyruvate  (cytosol)
   Genes: SWM_RS06260 or SWM_RS07925

22. Malic Enzyme (NADP), EC 1.1.1.40
   L-malate + NADP+ -> CO2 + NADPH + Pyruvate  (cytosol)
   Genes: SWM_RS15530

Genes: SWM_RS16785, SWM_RS17690, SWM_RS07470, SWM_RS15520, SWM_RS15525, SWM_RS15575, SWM_RS07360, SWM_RS13845, SWM_RS13890, SWM_RS13885, SWM_RS09700, SWM_RS09925, SWM_RS09920, SWM_RS09915, SWM_RS06045, SWM_RS05865, SWM_RS14810, SWM_RS07565, SWM_RS06260, SWM_RS07925, SWM_RS15530, SWM_RS07850, SWM_RS07855, SWM_RS05945, SWM_RS09610, SWM_RS07665